Model Exported from COBRA Toolbox (emilpaulitz/PCM): Arginine and proline metabolism
Organism: an organism or community that the file does not name
29 reactions and 69 genes.

reaction | equation | compartment | EC | gene rule | PMID
L-proline:NAD+ 5-oxidoreductase | NAD+ + L-Proline <-> NADH + 2 H+, proton + (S)-1-pyrroline-5-carboxylate | chloroplast | 1.5.1.2 | - | -
ATP:L-glutamate 5-phosphotransferase | Adenosine 5-triphosphate + Glutamate + 2 H+, proton -> Adenosine 5-diphosphate + L-gamma-glutamyl | chloroplast | 2.7.2.11 | lcl_NC_052352.1_prot_XP_038886603.1_2370 | -
ATP:N-acetyl-L-glutamate 5-phosphotransferase | Adenosine 5-triphosphate + H+, proton + N-Acetyl-L-glutamate <-> Adenosine 5-diphosphate + N-Acetyl-L-glutamate 5-phosphate | chloroplast | 2.7.2.8 | LOC120076703 | -
L-glutamate-5-semialdehyde:NADP+ 5-oxidoreductase (phosphorylating) | NADPH + L-gamma-glutamyl -> NADP+ + Orthophosphate + H+, proton + L-glutamic | chloroplast | 1.2.1.41 | lcl_NC_052352.1_prot_XP_038886603.1_2370 | -
2-(Nomega-L-arginino)succinate arginine-lyase (fumarate-forming) | N-(L-Arginino)succinate <-> L-Arginine + 2 H+, proton + Fumarate | chloroplast | 4.3.2.1 | LOC120087331 | -
L-arginine,NADPH:oxygen oxidoreductase (N-(omega)-hydroxyarginine-forming) | NADPH + O2, oxygen + L-Arginine + H+, proton -> H2O, water + NADP+ + N(omega)-Hydroxyarginine | chloroplast | 1.14.13.39 | LOC120068223 | -
L-glutamine amidohydrolase | H2O, water + Glutamine -> Ammonia + Glutamate | chloroplast | 1.4.7.1, 2.6.1.85, 6.3.4.2, 6.3.5.5 | LOC120081937 or LOC120090125 or lcl_NC_052349.1_prot_XP_038893053.1_1476 or lcl_NC_052349.1_prot_XP_038893061.1_1477 or lcl_NC_052359.1_prot_XP_038903572.1_2783 | -
L-alanine:2-oxoglutarate aminotransferase | alpha-Ketoglutarate, 2-Oxoglutarate + L-Alanine <-> Pyruvate + Glutamate | chloroplast | 2.6.1.2 | lcl_NC_052349.1_prot_XP_038897972.1_2830 or lcl_NC_052352.1_prot_XP_038886761.1_675 or lcl_NC_052352.1_prot_XP_038886762.1_677 or lcl_NC_052352.1_prot_XP_038886763.1_676 or lcl_NC_052355.1_prot_XP_038892672.1_1773 or lcl_NC_052355.1_prot_XP_038892673.1_1774 or lcl_NC_052355.1_prot_XP_038892675.1_1775 or lcl_NC_052355.1_prot_XP_038893048.1_1777 or lcl_NC_052357.1_prot_XP_038899959.1_263 | -
L-arginine:pyruvate aminotransferase | Pyruvate + L-Arginine + H+, proton -> L-Alanine + 5-Guanidino-2-oxopentanoate | chloroplast | 2.6.1.84 | lcl_NC_052350.1_prot_XP_038879536.1_813 | -
L-Aspartate:2-oxoglutarate aminotransferase | alpha-Ketoglutarate, 2-Oxoglutarate + Aspartate <-> Glutamate + Oxaloacetate | chloroplast | 2.6.1.1 | LOC120070262 or LOC120073366 or LOC120074959 or lcl_NC_052352.1_prot_XP_038883998.1_34 or lcl_NC_052352.1_prot_XP_038883999.1_33 | -
N2-Acetyl-L-ornithine:2-oxoglutarate aminotransferase | alpha-Ketoglutarate, 2-Oxoglutarate + H+, proton + N-Acetylornithine <-> Glutamate + N-Acetyl-L-glutamate 5-semialdehyde | chloroplast | 2.6.1.11 | LOC120085650 or LOC120091146 | -
acetyl-CoA:L-glutamate N-acetyltransferase | [FA0705] CoA 2:0 [Acetyl coenzyme A] + Glutamate + H+, proton <-> CoA + N-Acetyl-L-glutamate | chloroplast | 2.3.1.1 | LOC120081325 | -
L-erythro-4-hydroxyglutamate:2-oxoglutarate aminotransferase | alpha-Ketoglutarate, 2-Oxoglutarate + H+, proton + L-erythro-4-Hydroxyglutamate <-> Glutamate + (4R)-4-Hydroxy-2-oxoglutarate | chloroplast | 2.6.1.1 | LOC120070262 or LOC120073366 or LOC120074959 or lcl_NC_052352.1_prot_XP_038883998.1_34 or lcl_NC_052352.1_prot_XP_038883999.1_33 or lcl_NC_052357.1_prot_XP_038897549.1_2426 | -
L-glutamate:NAD+ oxidoreductase (deaminating) | H2O, water + NAD+ + Glutamate <-> NADH + Ammonia + alpha-Ketoglutarate, 2-Oxoglutarate + H+, proton | chloroplast | 1.4.1.14, 1.4.1.2, 1.4.1.3 | lcl_NC_052349.1_prot_XP_038893053.1_1476 or lcl_NC_052349.1_prot_XP_038893061.1_1477 | -
L-ornithine:2-oxo-acid aminotransferase | alpha-Ketoglutarate, 2-Oxoglutarate + L-Ornithine + H+, proton <-> Glutamate + L-glutamic | chloroplast | 2.6.1.13 | - | -
(spontaneous) | L-glutamic <-> H2O, water + H+, proton + (S)-1-pyrroline-5-carboxylate | chloroplast | - | - | -
CBP synthase | H2O, water + 2 Adenosine 5-triphosphate + Glutamine + Bicarbonate -> 2 Adenosine 5-diphosphate + Orthophosphate + Glutamate + 2 H+, proton + Carbamoyl phosphate | chloroplast | 6.3.5.5 | lcl_NC_052357.1_prot_XP_038899248.1_1839 and At3g27740 | -
L-arginine,NADPH:oxygen oxidoreductase (nitric-oxide-forming) | 3 NADPH + 4 O2, oxygen + 2 L-Arginine + 3 H+, proton -> 4 H2O, water + 3 NADP+ + 2 L-Citrulline + 2 Nitric oxide | chloroplast | 1.14.13.39 | LOC120068223 | -
carbon-dioxide:ammonia ligase (ADP-forming,carbamate-phosphorylating) | H2O, water + 2 Adenosine 5-triphosphate + CO2, carbon dioxide + Ammonia -> 2 Adenosine 5-diphosphate + Orthophosphate + 3 H+, proton + Carbamoyl phosphate | chloroplast | 6.3.4.16 | lcl_NC_052357.1_prot_XP_038899248.1_1839 | -
N-(omega)-Hydroxyarginine,NADPH:oxygen oxidoreductase (nitric-oxide-forming) | NADPH + 2 O2, oxygen + H+, proton + 2 N(omega)-Hydroxyarginine -> 2 H2O, water + NADP+ + 2 L-Citrulline + 2 Nitric oxide | chloroplast | 1.14.13.39 | LOC120068223 | -
4-aminobutanal:NAD+ 1-oxidoreductase; | H2O, water + NAD+ + 4-Aminobutyraldehyde -> NADH + H+, proton + 4-Aminobutanoate | chloroplast | 1.2.1.19, 1.2.1.3 | lcl_NC_052350.1_prot_XP_038879911.1_392 | -
4-guanidinobutanamide amidohydrolase | H2O, water + H+, proton + 4-Guanidinobutanamide -> Ammonia + 4-Guanidinobutanoate | chloroplast | 3.5.1.4 | GRMZM2G022192_T01.CDS or GRMZM5G819320_T01.CDS or GRMZM2G022192_T03.CDS or GRMZM5G819320_T02.CDS or GRMZM2G022192_T02.CDS or GRMZM2G443495_T02.CDS or GRMZM2G053466_T07.CDS or GRMZM2G169087_T01.CDS or GRMZM2G117614_T01.CDS or GRMZM2G053466_T08.CDS or GRMZM2G117614_T04.CDS or GRMZM2G111309_T01.CDS or GRMZM2G053466_T04.CDS or GRMZM2G443495_T04.CDS or GRMZM2G443495_T05.CDS or GRMZM2G159542_T02.CDS or GRMZM2G117614_T03.CDS or GRMZM2G443495_T01.CDS or GRMZM2G053466_T03.CDS or GRMZM2G159542_T01.CDS or GRMZM2G053466_T01.CDS or GRMZM2G053466_T02.CDS or GRMZM2G103825_T01.CDS or GRMZM2G023023_T01.CDS or GRMZM2G053466_T06.CDS or GRMZM2G443495_T03.CDS or GRMZM2G117614_T02.CDS or GRMZM2G053466_T05.CDS | -
L-arginine amidinohydrolase | H2O, water + L-Arginine <-> L-Ornithine + Urea | chloroplast | 3.5.3.1 | lcl_NC_052360.1_prot_XP_038875641.1_2594 or lcl_NC_052360.1_prot_XP_038906761.1_1427 | -
Carbamoyl-phosphate:L-ornithine carbamoyltransferase | L-Ornithine + Carbamoyl phosphate <-> Orthophosphate + L-Citrulline | chloroplast | 2.1.3.3 | LOC120086832 | -
L-Citrulline:L-aspartate ligase (AMP-forming) | Adenosine 5-triphosphate + Aspartate + L-Citrulline -> Diphosphate, Pyrophosphate + Adenosine 5-monophosphate + N-(L-Arginino)succinate | chloroplast | 6.3.4.5 | lcl_NC_052349.1_prot_XP_038878169.1_2833 or lcl_NC_052350.1_prot_XP_038879343.1_535 | -
agmatine amidinohydrolase | H2O, water + Agmatine -> Urea + Putrescine | chloroplast | 3.5.3.11 | lcl_NC_052360.1_prot_XP_038875641.1_2594 or lcl_NC_052360.1_prot_XP_038906761.1_1427 | -
4-(gamma-L-glutamylamino)butanoate amidohydrolase | H2O, water + 4-(L-gamma-Glutamylamino)butanoate -> Glutamate + H+, proton + 4-Aminobutanoate | chloroplast | 3.5.1.94 | Potri.T063800 or Potri.010G120600 or Potri.017G118600 | -
N2-acetyl-L-ornithine amidohydrolase | H2O, water + N-Acetylornithine -> Acetate + L-Ornithine + H+, proton | chloroplast | 3.5.1.14, 3.5.1.16 | Potri.001G143200 or Potri.003G091100 | -
4-hydroxy-2-oxoglutarate glyoxylate-lyase (pyruvate-forming) | (4R)-4-Hydroxy-2-oxoglutarate -> Pyruvate + H+, proton + Glyoxylate | chloroplast | 4.1.3.16 | unknown gene | -